One subsystem of AGORA2 Providencia alcalifaciens DSM 30120, a genome-scale metabolic model of Providencia alcalifaciens DSM 30120, version 2.01: 23 reactions and 24 genes.
Reactions are grouped by the subsystem they have in other AGORA2 strains.

1. trans-4-Hydroxy-L-proline 2-epimerase, EC 5.1.1.8
   trans-4-hydroxy-L-proline ⇌ cis-4-Hydroxy-D-proline  (cytoplasm)
   Genes: 520999.6.peg.2789

2. 5-deoxyadenosine nuclosidase
   5-Deoxyadenosine + H2O → 5-deoxyribose + Adenine  (cytoplasm)

3. acetylornithine transaminase, EC 2.6.1.11
   N(2)-acetyl-L-ornithine + 2-Oxoglutarate ⇌ 2-acetamido-5-oxopentanoate + L-glutamate  (cytoplasm)
   Genes: 520999.6.3281_7.peg

4. glutamate 5-kinase, EC 2.7.2.11
   ATP + L-glutamate → ADP + L-Glutamate 5-phosphate  (cytoplasm)
   Genes: 520999.6.404.peg

5. Glutamate-5-semialdehyde dehydrogenase, reversible, EC 1.2.1.41
   L-Glutamate 5-phosphate + H+ + NADPH ⇌ L-Glutamate 5-semialdehyde + NADP+ + phosphate  (cytoplasm)
   Genes: 520999.6.405.peg

6. ornithine transacetylase, EC 2.3.1.35
   N(2)-acetyl-L-ornithine + L-glutamate ⇌ N-acetyl-L-glutamate(2-) + Ornithine  (cytoplasm)
   Genes: 520999.6.3282_17.peg

7. acetylglutamate kinase, EC 2.7.2.8
   N-acetyl-L-glutamate(2-) + ATP → N-acetyl-L-gamma-glutamyl phosphate(3-) + ADP  (cytoplasm)
   Genes: 520999.6.peg.3280

8. allophanate hydrolase, EC 3.5.1.54
   Allophanate + H2O + 3 H+ → 2 CO2 + 2 Ammonium  (cytoplasm)
   Genes: 520999.6.peg.3168

9. arginine decarboxylase, EC 4.1.1.19
   L-arginine + H+ → agmatinium(2+) + CO2  (cytoplasm)
   Genes: 520999.6.peg.2370 or 520999.6.peg.3509

10. agmatinase, EC 3.5.3.11
   agmatinium(2+) + H2O → Putrescine + Urea  (cytoplasm)
   Genes: 520999.6.peg.3510

11. Carbamate kinase
   ATP + CO2 + Ammonium → ADP + Carbamoyl phosphate + 2 H+  (cytoplasm)
   Genes: 520999.6.peg.1034

12. N-acetylornithine carbamoyltransferase, EC 2.1.3.9
   N(2)-acetyl-L-ornithine + Carbamoyl phosphate → N-Acetyl-L-citrulline + phosphate  (cytoplasm)
   Genes: 520999.6.peg.867

13. L-Erythro-4-Hydroxyglutamate:2-Oxoglutarate Aminotransferase, EC 2.6.1.1
   2-Oxoglutarate + erythro-4-hydroxy-L-glutamate(1-) → 4-hydroxy-2-oxoglutarate(2-) + L-glutamate  (cytoplasm)
   Genes: 520999.6.peg.2655 or 520999.6.peg.2671 or 520999.6.peg.2686 or 520999.6.peg.2823 or 520999.6.peg.776

14. 2-dehydro-3-deoxy-phosphogluconate aldolase, EC 4.1.2.14
   4-hydroxy-2-oxoglutarate(2-) ⇌ glyoxylate + Pyruvate  (cytoplasm)
   Genes: 520999.6.peg.1481 or (520999.6.peg.1481 and 520999.6.peg.1978)

15. methylthioadenosine nucleosidase, EC 3.2.2.16
   5-Methylthioadenosine + H2O → 5-Methylthio-D-ribose + Adenine  (cytoplasm)
   Genes: 520999.6.peg.2160

16. L-ProlineNADP+ 5-oxidoreductase, EC 1.5.1.2
   NADP+ + L-proline ⇌ 1-Pyrroline-5-carboxylate + 2 H+ + NADPH  (cytoplasm)
   Genes: 520999.6.peg.373

17. L-ProlineNAD+ 5-Oxidoreductase, EC 1.5.1.2, 1.5.99.8
   NAD+ + L-proline → 1-Pyrroline-5-carboxylate + 2 H+ + NADH  (cytoplasm)
   Genes: 520999.6.peg.373

18. Proline Dehydrogenase, EC 1.5.-.-, 1.5.99.8
   FAD + L-proline → 1-Pyrroline-5-carboxylate + FADH2 + H+  (cytoplasm)
   Genes: 520999.6.peg.475

19. Proline dehydrogenase (trans-4-Hydroxy-L-proline), EC 1.5.99.8
   trans-4-hydroxy-L-proline + FAD ⇌ L-1-Pyrroline-3-hydroxy-5-carboxylate + FADH2 + H+  (cytoplasm)
   Genes: 520999.6.peg.475

20. Glutathionylspermidine amidase, EC 3.5.1.78
   Glutathionylspermidine + H2O → Reduced glutathione + Spermidine  (cytoplasm)
   Genes: 520999.6.peg.2630

21. Glutathionylspermidine synthetase, EC 6.3.1.8
   ATP + Reduced glutathione + Spermidine → ADP + Glutathionylspermidine + H+ + phosphate  (cytoplasm)
   Genes: 520999.6.peg.2630

22. Spermidine acetyltransferase, EC 2.3.1.57
   Acetyl-CoA + Spermidine → N(1)-acetylspermidinium(2+) + CoA + H+  (cytoplasm)
   Genes: 520999.6.peg.1780

23. Spermidine acetyltransferase (N8), EC 2.3.1.57, 2.6.1.29
   Acetyl-CoA + Spermidine → CoA + H+ + N(8)-acetylspermidinium(2+)  (cytoplasm)
   Genes: 520999.6.peg.1780

Subsystem: Arginine and proline metabolism